One subsystem of AGORA2 Raoultella ornithinolytica B6, a genome-scale metabolic model of Raoultella ornithinolytica B6, version 2.01: 11 reactions and 15 genes.

reaction | equation | compartment | EC | gene rule | PMID
2-Oxo-2,5-dihydrofuran-5-acetate delta3-delat2-isomerase | Muconolactone <=> 5-Oxo-4,5-dihydrofuran-2-acetate | cytosol | 5.3.3.4 | BN1645_RS07920 | -
3-oxoadipate enol-lactone hydrolase | 5-Oxo-4,5-dihydrofuran-2-acetate + H2O => 3-Oxoadipate + H+ | cytosol | 3.1.1.24 | BN1645_RS06045 | -
4-oxalocrotonate tautomerase | 2-Hydroxymuconate <=> 4-Oxalocrotonate | cytosol | 5.3.2.6 | BN1645_RS08990 or BN1645_RS02375 | -
protocatechuate 3,4-dioxygenase | Protocatechuate + O2 => 3-Carboxy-cis,cis-muconate + 2 H+ | cytosol | 1.13.11.3 | BN1645_RS08365 or BN1645_RS08360 | -
2-Carboxy-2,5-dihydro-5-oxofuran-2-acetate lyase (decyclizing) | 2-Carboxy-2,5-dihydro-5-oxofuran-2-acetate <=> 3-Carboxy-cis,cis-muconate + H+ | cytosol | 5.5.1.2 | BN1645_RS06040 | -
benzoate 1,2-dioxygenase | benzoate + H+ + NADH + O2 => cis-1,2-dihydroxycyclohexa-3,5-diene-1-carboxylate + NAD+ | cytosol | 1.14.12.10 | BN1645_RS07905 or BN1645_RS07910 | -
1,2-dihydrodihydroxybenzoate dehydrogenase | cis-1,2-dihydroxycyclohexa-3,5-diene-1-carboxylate + NAD+ => Catechol + CO2 + H+ + NADH | cytosol | 1.3.1.25 | BN1645_RS07895 | -
catechol 1,2-dioxygenase | Catechol + O2 => cis,cis-Muconate + H+ | cytosol | 1.13.11.1 | BN1645_RS07915 | -
muconate cycloisomerase | cis,cis-Muconate + H+ <=> mucolactone | cytosol | 5.5.1.1 | BN1645_RS07925 | -
Benzoate 1,2-dioxygenase, NADP | benzoate + H+ + NADPH + O2 => cis-1,2-dihydroxycyclohexa-3,5-diene-1-carboxylate + NADP+ | cytosol | 1.14.12.10 | BN1645_RS07905 or BN1645_RS07910 | -
4-carboxymuconolactone decarboxylase | 2-Carboxy-2,5-dihydro-5-oxofuran-2-acetate + H+ => 5-Oxo-4,5-dihydrofuran-2-acetate + CO2 | cytosol | 4.1.1.44 | BN1645_RS06050 or BN1645_RS19485 or BN1645_RS07980 | -

Genes: BN1645_RS07920, BN1645_RS08990, BN1645_RS02375, BN1645_RS08365, BN1645_RS08360, BN1645_RS07905, BN1645_RS07910, BN1645_RS07895, BN1645_RS07915, BN1645_RS06050, BN1645_RS19485, BN1645_RS07980, BN1645_RS07925, BN1645_RS06045, BN1645_RS06040

Subsystem: Benzoate degradation